ppGpp biosynthesis in an organism or community that the file does not name
Subsystem of B_wexlerae (DriesClose/Validation-PaRMMoSaHN), a genome-scale metabolic model of an organism or community that the file does not name. It holds 16 reactions and 3 genes.

reaction | equation | compartment | EC | gene rule | PMID
ATP:2'-deoxy-5-hydroxymethylcytidine-5'-diphosphate phosphotransferase | ATP + 2'-Deoxy-5-hydroxymethylcytidine-5'-diphosphate <=> ADP + 2'-Deoxy-5-hydroxymethylcytidine-5'-triphosphate | cytosol | 2.7.4.6 | KMAKEL_14685 | -
ATP:UDP phosphotransferase | ATP + UDP <=> ADP + UTP | cytosol | 2.7.4.6 | KMAKEL_14685 | -
ATP:GDP phosphotransferase | ATP + GDP <=> ADP + GTP | cytosol | 2.7.4.6 | KMAKEL_14685 | -
ATP:nucleoside-diphosphate phosphotransferase | ATP + NDP <=> ADP + NTP | cytosol | 2.7.4.6 | KMAKEL_14685 | -
ATP:GTP 3'-diphosphotransferase | ATP + GTP => 2 H+ + AMP + Guanosine 5'-triphosphate,3'-diphosphate | cytosol | 2.7.6.5 | KMAKEL_17285 or KMAKEL_20685 | -
Guanosine 3'-diphosphate 5'-triphosphate 5'-phosphohydrolase | H2O + Guanosine 5'-triphosphate,3'-diphosphate => Phosphate + H+ + Guanosine 3',5'-bis(diphosphate) | cytosol | 3.6.1.40 | - | -
guanosine-3',5'-bis(diphosphate) 3'-diphosphohydrolase | H2O + Guanosine 3',5'-bis(diphosphate) => PPi + GDP | cytosol | 3.1.7.2 | KMAKEL_17285 | -
ATP:CDP phosphotransferase | ATP + CDP <=> ADP + CTP | cytosol | 2.7.4.6 | KMAKEL_14685 | -
ATP:IDP phosphotransferase | ATP + IDP <=> ADP + ITP | cytosol | 2.7.4.6 | KMAKEL_14685 | -
ATP:dADP phosphotransferase | ATP + dADP <=> ADP + dATP | cytosol | 2.7.4.6 | KMAKEL_14685 | -
ATP:dGDP phosphotransferase | ATP + dGDP <=> ADP + dGTP | cytosol | 2.7.4.6 | KMAKEL_14685 | -
ATP:dTDP phosphotransferase | ATP + dTDP <=> ADP + TTP | cytosol | 2.7.4.6 | KMAKEL_14685 | -
ATP:dCDP phosphotransferase | ATP + dCDP <=> ADP + dCTP | cytosol | 2.7.4.6 | KMAKEL_14685 | -
ATP:dUDP phosphotransferase | ATP + dUDP <=> ADP + dUTP | cytosol | 2.7.4.6 | KMAKEL_14685 | -
ATP:dIDP phosphotransferase | ATP + dIDP <=> ADP + dITP | cytosol | 2.7.4.6 | KMAKEL_14685 | -
GDP diphosphokinase | ATP + GDP => 2 H+ + AMP + Guanosine 3',5'-bis(diphosphate) | cytosol | 2.7.6.5 | KMAKEL_17285 or KMAKEL_20685 | -